AGORA2 Klebsiella pneumoniae subsp pneumoniae KPNIH6: Sphingolipid metabolism
Organism: Klebsiella pneumoniae subsp pneumoniae KPNIH6
12 reactions and 14 genes.
Reactions are grouped by the subsystem they have in other AGORA2 strains.

1. N-Acetyl-D-galactosaminyl-(N-acetylneuraminyl)-D-galactosyl-D-glucosylceramide Hydrolase (AGAGGCERH)
   N-Acetyl-D-galactosaminyl-1,4-beta-N-acetylneuraminyl-2,3-alpha-D- galactosyl-1,4-beta-D-glucosylceramide + H2O <-> N-acetylneuraminate + GA2  (cytoplasm)
   Genes: KPNIH6_RS19170 or KPNIH6_RS15290 or KPNIH6_RS14770 or WP_002912825.1 or WP_004151964.1

2. (N-Acetylneuraminyl)-D-galactosyl-D-glucosylceramide hydrolase (DGALGCH)
   beta-D-Galactosyl-1,4-beta-D-glucosylceramide + N-acetylneuraminate <-> alpha-N-acetylneuraminosyl-(2->3)-beta-D-galactosyl-(1->4)-beta-D-glucosylceramide(1-) + H2O  (cytoplasm)
   Genes: WP_002912825.1 or WP_004151964.1 or KPNIH6_RS14770 or KPNIH6_RS15290 or KPNIH6_RS19170

3. beta-D-Galactosyl-1,4-beta-D-glucosylceramide galactohydrolase (BGBGCGH)
   beta-D-Galactosyl-1,4-beta-D-glucosylceramide + H2O <-> D-Galactose + D-glucosyl-N-acylsphingosine  (cytoplasm)
   Genes: KPNIH6_RS04125 or KPNIH6_RS22770 or KPNIH6_RS16250 or WP_002892001.1

4. beta-D-Galactosyl-1,4-beta-D-glucosylceramide galactohydrolase (BGSLGCGH)
   beta-D-Galactosyl-1,4-beta-D-glucosylceramide + H2O <-> beta D-Galactose + D-glucosyl-N-acylsphingosine  (cytoplasm)
   Genes: KPNIH6_RS22770 or KPNIH6_RS16250 or KPNIH6_RS04125 or WP_002892001.1

5. Phosphatidate Phosphatase (HMR_0767), EC 3.1.3.4
   ceramide 1-phosphate(2-) + H2O -> N-acylsphingosine + phosphate  (cytoplasm)
   Genes: WP_002911505.1

6. Sphingomyelin Synthase (Homo Sapiens) (SMS)
   N-acylsphingosine + Phosphatidylcholine -> diglyceride + sphingomyelin betaine  (cytoplasm)
   Genes: WP_002921035.1

7. Sphingomyelin Phosphodiesterase (HMR_0795), EC 3.1.4.12
   H2O + sphingomyelin betaine -> choline phosphate(1-) + N-acylsphingosine + H+  (cytoplasm)
   Genes: WP_002886704.1 or KPNIH6_RS07095

8. S-Adenosyl-L-Methionine:Phosphodimethylethanolamine N-Methyltransferase (r0789), EC 2.1.1.103
   Phosphodimethylethanolamine + S-Adenosyl-L-methionine <-> S-Adenosyl-L-homocysteine + choline phosphate(1-)  (cytoplasm)
   Genes: WP_004150429.1

9. S-Adenosyl-L-Methionine:Methylethanolamine Phosphate N-Methyltransferase (r0788), EC 2.1.1.103
   N-methylethanolaminium phosphate(1-) + S-Adenosyl-L-methionine <-> Phosphodimethylethanolamine + S-Adenosyl-L-homocysteine + 2 H+  (cytoplasm)
   Genes: WP_004150429.1

10. Phosphatidate Phosphatase (HMR_0775), EC 3.1.3.4
   H2O + sphingosine 1-phosphate(1-) -> phosphate + sphingosine(1+)  (cytoplasm)
   Genes: WP_002911505.1

11. Sialidase, Cytosol (Neu2) (NEU21)
   N-acetylneuraminosyl-D-galactosyl-N-acetyl-D-galactosaminyl-(N-acetylneuraminosyl)-D-galactosyl-D-glucosylceramide dianion + H2O -> N-acetylneuraminate + ganglioside GM1  (cytoplasm)
   Genes: WP_002912825.1 or WP_004151964.1 or KPNIH6_RS14770 or KPNIH6_RS19170 or KPNIH6_RS15290

12. 3-Sn-Phosphatidate Phosphohydrolase Sphingolipid Metabolism (r0787), EC 3.1.3.4
   H2O + (2S,3R)-2-azaniumyl-3-hydroxyoctadecyl phosphate -> phosphate + sphinganine(1+)  (cytoplasm)
   Genes: WP_002911505.1

Genes: KPNIH6_RS19170, KPNIH6_RS15290, KPNIH6_RS14770, WP_002912825.1, WP_004151964.1, KPNIH6_RS04125, KPNIH6_RS22770, KPNIH6_RS16250, WP_002892001.1, WP_002911505.1, WP_002886704.1, KPNIH6_RS07095, WP_002921035.1, WP_004150429.1